One subsystem of filtered-Reactions.tbl (DriesClose/Validation-PaRMMoSaHN), a genome-scale metabolic model of an organism or community that the file does not name: 6 reactions and 3 genes.

1. 4-Coumarate:CoA ligase (AMP-forming), EC 6.2.1.12
   ATP + CoA + 4-Coumarate → H+ + AMP + PPi + 4-Coumaroyl-CoA  (cytosol)
   Genes: OCPOBL_00465 or OCPOBL_19090 or OCPOBL_28280

2. Caffeate:CoA ligase (AMP-forming), EC 6.2.1.12
   ATP + CoA + Caffeate → H+ + AMP + PPi + Caffeoyl-CoA  (cytosol)
   Genes: OCPOBL_00465 or OCPOBL_19090 or OCPOBL_28280

3. Ferulate:CoA ligase (AMP-forming), EC 6.2.1.12
   ATP + CoA + Ferulate → H+ + AMP + PPi + Feruloyl-CoA  (cytosol)
   Genes: OCPOBL_00465 or OCPOBL_19090 or OCPOBL_28280

4. Sinapate:CoA ligase (AMP-forming), EC 6.2.1.12
   ATP + CoA + Sinapate → H+ + AMP + PPi + Sinapoyl-CoA  (cytosol)
   Genes: OCPOBL_00465 or OCPOBL_19090 or OCPOBL_28280

5. trans-Cinnamate:CoA ligase (AMP-forming), EC 6.2.1.12
   ATP + CoA + (E)-Cinnamate → H+ + AMP + PPi + Cinnamoyl-CoA  (cytosol)
   Genes: OCPOBL_00465 or OCPOBL_19090 or OCPOBL_28280

6. 4-coumarate:CoA ligase (AMP-forming), EC 6.2.1.12
   ATP + CoA + 5-Hydroxyferulate → AMP + PPi + 5-Hydroxyferuloyl-CoA  (cytosol)
   Genes: OCPOBL_00465 or OCPOBL_19090 or OCPOBL_28280

Genes: OCPOBL_00465, OCPOBL_19090, OCPOBL_28280

Subsystem: Amaryllidacea alkaloids biosynthesis